One subsystem of workspaceWorkingMsiModel25Aug (franciscozorrilla/Chalmers-iGEM2018), a genome-scale metabolic model of an organism or community that the file does not name: 7 reactions.

1. HMR_5259
   m01308c + 304 m01371c + 304 m02040c => 304 m01285c + 63 m01307c + 27 m01365c + 17 m01369c + 36 m01370c + 35 m01628c + 62 m01974c + 20 m01975c + 13 m01986c + 16 m02125c + 9 m02184c + 64 m02360c + 60 m02426c + 7 m02471c + 35 m02724c + 304 m02751c + 24 m02770c + 28 m02896c + 29 m02993c + 2 m03089c + 19 m03101c + 43 m03135c

2. HMR_5282
   m01359l + 158 m01371c + 158 m02040c => 158 m01285c + 39 m01307c + 34 m01365c + m01369c + 11 m01370c + 2 m01628c + 40 m01974c + 32 m01975c + 18 m01986c + 2 m02125c + 2 m02184c + 41 m02360c + 13 m02426c + 8 m02471c + 4 m02724c + 158 m02751c + 8 m02770c + 14 m02896c + 12 m02993c + 8 m03089c + 4 m03101c + 24 m03135c

3. HMR_5284
   m01350c + 133 m01371c + 133 m02040c => 133 m01285c + 23 m01307c + 17 m01365c + 5 m01369c + 16 m01370c + 30 m01974c + 19 m01975c + 11 m01986c + 6 m02125c + 41 m02360c + 22 m02426c + 4 m02471c + 8 m02724c + 133 m02751c + 10 m02770c + 16 m02896c + 12 m02993c + 5 m03089c + 7 m03101c + 15 m03135c

4. HMR_5285
   142 m01371c + 142 m02040c + m02935c => 142 m01285c + 21 m01307c + 20 m01365c + 11 m01369c + 10 m01370c + 5 m01628c + 22 m01974c + 17 m01975c + 21 m01986c + 6 m02125c + 10 m02184c + 31 m02360c + 19 m02426c + 12 m02471c + 6 m02724c + 142 m02751c + 12 m02770c + 20 m02896c + 12 m02993c + 5 m03089c + 4 m03101c + 21 m03135c

5. HMR_5286
   96 m01371c + m02012c + 96 m02040c => 96 m01285c + 10 m01307c + 4 m01365c + 3 m01369c + 9 m01370c + 8 m01628c + 11 m01974c + 4 m01975c + 13 m01986c + 3 m02125c + 12 m02184c + 28 m02360c + 11 m02426c + 4 m02471c + 5 m02724c + 96 m02751c + 19 m02770c + 20 m02896c + 10 m02993c + 3 m03089c + 4 m03101c + 12 m03135c

6. HMR_5287
   m01358c + 162 m01371c + 162 m02040c => 162 m01285c + 38 m01307c + 23 m01365c + 5 m01369c + 14 m01370c + 6 m01628c + 15 m01974c + 7 m01975c + 28 m01986c + 10 m02125c + 6 m02184c + 37 m02360c + 14 m02426c + 14 m02471c + 10 m02724c + 162 m02751c + 26 m02770c + 25 m02896c + 10 m02993c + 3 m03089c + 14 m03101c + 20 m03135c

7. HMR_5288, EC 4.2.1.134
   175 m01371c + m01996c + 175 m02040c => 175 m01285c + 22 m01307c + 12 m01365c + 12 m01369c + 26 m01370c + 6 m01628c + 15 m01974c + 14 m01975c + 18 m01986c + 9 m02125c + 12 m02184c + 39 m02360c + 18 m02426c + 8 m02471c + 20 m02724c + 175 m02751c + 15 m02770c + 31 m02896c + 25 m02993c + 7 m03089c + 13 m03101c + 28 m03135c

Subsystem: Protein degradation